Burkholderia pseudomallei K96243 (ModelSEED/ProjectNotebooks): Sulfur metabolism
Organism: Burkholderia pseudomallei K96243
3 reactions and 4 genes.
The model file names no subsystems; reactions are grouped by the subsystem or pathway that their identifiers have in BiGG, VMH, KEGG or MetaCyc, so a group may be only a fragment of its pathway.

1. FMNH2-dependent monooxygenase (methanesulfonate) (rxn08468), EC 1.14.14.34
   flavin_mononucleotide reduced_C17H22N4O9P + methanesulfonate + O2 → FMN + Formaldehyde + Sulfite + H2O  (cytosol)
   Genes: peg_3995

2. hydrogen-sulfide:NADP+ oxidoreductase (rxn00623), EC 1.8.1.2, 1.8.2.2
   4 H+ + Sulfite + 3 NADPH → 3 NADP + H2S + 3 H2O  (cytosol)
   Genes: peg_3840 or peg_3340

3. adenosine 3',5'-bisphosphate,sulfite:oxidized-thioredoxin oxidoreductase (rxn05239), EC 1.8.4.8
   3-phosphoadenylylsulfate + trdrd → trdox + Adenosine 3-5-bisphosphate + Sulfite  (cytosol)
   Genes: peg_3355

Genes: peg_3995, peg_3355, peg_3840, peg_3340